One subsystem of 892_or_mb1_mdr_rdr_dp_mb2_lib_bz_fix (JorgeAEP/JorgeEspejel_MasterThesis), a genome-scale metabolic model of an organism or community that the file does not name: 119 reactions and 6 genes.
The model file names no subsystems; reactions are grouped by the subsystem or pathway that their identifiers have in BiGG, VMH, KEGG or MetaCyc, so a group may be only a fragment of its pathway.

1. (R)-Propane-1,2-diol transport via diffusion (extracellular to periplasm)
   (R)-Propane-1,2-diol [extracellular space] ⇌ (R)-Propane-1,2-diol [periplasm]

2. 23cAMP transport via diffusion (extracellular to periplasm)
   2',3'-Cyclic AMP [extracellular space] ⇌ 2',3'-Cyclic AMP [periplasm]

3. 23cCMP transport via diffusion (extracellular to periplasm)
   2',3'-Cyclic CMP [extracellular space] ⇌ 2',3'-Cyclic CMP [periplasm]

4. 23cGMP transport via diffusion (extracellular to periplasm)
   2',3'-Cyclic GMP [extracellular space] ⇌ 2',3'-Cyclic GMP [periplasm]

5. 23cUMP transport via diffusion (extracellular to periplasm)
   2',3'-Cyclic UMP [extracellular space] ⇌ 2',3'-Cyclic UMP [periplasm]

6. LalaDgluMdap (tripeptide) transport via diffusion (extracellular to periplasm)
   L-alanine-D-glutamate-meso-2,6-diaminoheptanedioate [extracellular space] ⇌ L-alanine-D-glutamate-meso-2,6-diaminoheptanedioate [periplasm]

7. LalaDgluMdapDala (pentapeptide) transport via diffusion (extracellular to periplasm)
   L-alanine-D-glutamate-meso-2,6-diaminoheptanedioate-D-alanine [extracellular space] ⇌ L-alanine-D-glutamate-meso-2,6-diaminoheptanedioate-D-alanine [periplasm]

8. 4 hydroxyphenylacetate transport via diffusion extracellular to periplasm
   4 Hydroxyphenylacetic acid C8H8O3 [extracellular space] ⇌ 4 Hydroxyphenylacetic acid C8H8O3 [periplasm]

9. N-Acetyl-D-glucosamine transport via diffusion (extracellular to periplasm)
   N-Acetyl-D-glucosamine [extracellular space] ⇌ N-Acetyl-D-glucosamine [periplasm]

10. Cisaconitat transport via diffusion extracellular to periplasm
   Cis-Aconitate [extracellular space] ⇌ Cis-Aconitate [periplasm]

11. Acetate transport via diffusion (extracellular to periplasm)
   Acetate [extracellular space] ⇌ Acetate [periplasm]
   Genes: OIDAAP_00730 or OIDAAP_04769

12. AEP transport via diffusion extracellular to periplasm
   2-Aminoethylphosphonate [extracellular space] ⇌ 2-Aminoethylphosphonate [periplasm]

13. Agmatine transport via diffusion (extracellular to periplasm)
   Agmatine [extracellular space] ⇌ Agmatine [periplasm]

14. Alpha-ketoglutarate transport via diffusion (extracellular to periplasm)
   2-Oxoglutarate [extracellular space] ⇌ 2-Oxoglutarate [periplasm]

15. L-alanine transport via diffusion (extracellular to periplasm)
   L-Alanine [extracellular space] ⇌ L-Alanine [periplasm]

16. L-arginine transport via diffusion (extracellular to periplasm)
   L-Arginine [extracellular space] ⇌ L-Arginine [periplasm]

17. Arsenite transport via diffusion (extracellular to periplasm)
   Arsenite [extracellular space] ⇌ Arsenite [periplasm]

18. Butanesulfonate transport via diffusion (extracellular to periplasm)
   Butanesulfonate [extracellular space] ⇌ Butanesulfonate [periplasm]
   Genes: OIDAAP_00730 or OIDAAP_04769

19. Butyrate transport via diffusion (extracellular to periplasm)
   Butyrate (n-C4:0) [extracellular space] ⇌ Butyrate (n-C4:0) [periplasm]
   Genes: OIDAAP_00730 or OIDAAP_04769

20. Calcium (Ca+2) transport via diffusion (extracellular to periplasm), EC 3.6.3.8
   Calcium [extracellular space] ⇌ Calcium [periplasm]
   Genes: OIDAAP_00730 or OIDAAP_04333 or OIDAAP_04769

21. Cadmium (Cd+2) transport via diffusion (extracellular to periplasm)
   Cadmium [extracellular space] ⇌ Cadmium [periplasm]
   Genes: OIDAAP_00730 or OIDAAP_04769

22. Chitobiose transport via diffusion (extracellular to periplasm)
   N,N'-diacetylchitobiose [extracellular space] ⇌ N,N'-diacetylchitobiose [periplasm]

23. Citrate transport via diffusion (extracellular to periplasm)
   Citrate [extracellular space] ⇌ Citrate [periplasm]

24. Cellobiose transport transport via diffusion extracellular to periplasm
   Cellobiose [extracellular space] ⇌ Cellobiose [periplasm]

25. Chloride (Cl-1) transport via diffusion (extracellular to periplasm)
   Chloride [extracellular space] ⇌ Chloride [periplasm]
   Genes: OIDAAP_00730 or OIDAAP_04769

26. Chloramphenicol transport via diffusion (extracellular to periplasm)
   Chloramphenicol [extracellular space] ⇌ Chloramphenicol [periplasm]

27. CO2 transport via diffusion (extracellular to periplasm)
   CO2 [extracellular space] ⇌ CO2 [periplasm]
   Genes: OIDAAP_00730 or OIDAAP_04769 (can also be spontaneous)

28. Cobalt (Co+2) transport via diffusion (extracellular to periplasm)
   Co2+ [extracellular space] ⇌ Co2+ [periplasm]
   Genes: OIDAAP_00730 or OIDAAP_04769

29. L-carnitine transport via diffusion (extracellular to periplasm)
   L-Carnitine [extracellular space] ⇌ L-Carnitine [periplasm]

30. Copper (Cu+2) transport via diffusion (extracellular to periplasm)
   Copper [extracellular space] ⇌ Copper [periplasm]
   Genes: OIDAAP_00730 or OIDAAP_04769

31. Copper (Cu+1) transport via diffusion (extracellular to periplasm)
   Cu+ [extracellular space] ⇌ Cu+ [periplasm]
   Genes: OIDAAP_00730 or OIDAAP_04769

32. Cyanide transport via diffusion (extracellular to periplasm)
   Hydrogen cyanide [extracellular space] ⇌ Hydrogen cyanide [periplasm]

33. L-cysteine transport via diffusion (extracellular to periplasm)
   L-Cysteine [extracellular space] ⇌ L-Cysteine [periplasm]

34. Cytidine transport via diffusion (extracellular to periplasm)
   Cytidine [extracellular space] ⇌ Cytidine [periplasm]

35. D-arabinose transport via diffusion (extracellular to periplasm)
   D Arabinose [extracellular space] ⇌ D Arabinose [periplasm]

36. Decanoate transport via diffusion (extracellular to periplasm)
   Decanoate (n-C10:0) [extracellular space] ⇌ Decanoate (n-C10:0) [periplasm]
   Genes: OIDAAP_00188

37. Doxorubicin transport via diffusion (extracellular to periplasm)
   Doxorubicin [extracellular space] ⇌ Doxorubicin [periplasm]

38. Ethanesulfonate transport via diffusion (extracellular to periplasm)
   Ethanesulfonate [extracellular space] ⇌ Ethanesulfonate [periplasm]
   Genes: OIDAAP_00730 or OIDAAP_04769

39. Ethanol transport via diffusion (extracellular to periplasm)
   Ethanol [extracellular space] ⇌ Ethanol [periplasm]
   Genes: OIDAAP_00730 or OIDAAP_04769

40. Iron (II) transport via diffusion (extracellular to periplasm)
   Fe2+ [extracellular space] ⇌ Fe2+ [periplasm]
   Genes: OIDAAP_00730 or OIDAAP_04769 or OIDAAP_06373

41. Iron (III) transport via diffusion (extracellular to periplasm)
   Iron (Fe3+) [extracellular space] ⇌ Iron (Fe3+) [periplasm]
   Genes: OIDAAP_00730 or OIDAAP_04769

42. Formamide transport via diffusion extracellular to periplasm
   Formamide [extracellular space] ⇌ Formamide [periplasm]

43. Formate transport via diffusion (extracellular to periplasm)
   Formate [extracellular space] ⇌ Formate [periplasm]
   Genes: OIDAAP_00730 or OIDAAP_04769

44. Fructoselysine transporter via diffusion (extracellular)
   Fructoselysine [extracellular space] ⇌ Fructoselysine [periplasm]

45. D-fructose transport via diffusion (extracellular to periplasm)
   D-Fructose [extracellular space] ⇌ D-Fructose [periplasm]

46. Fusidic acid transport via diffusion (extracellular to periplasm)
   Fusidic acid [extracellular space] ⇌ Fusidic acid [periplasm]

47. Glycero-3-phosphocholine transport via diffusion (extracellular to periplasm)
   Sn-Glycero-3-phosphocholine [extracellular space] ⇌ Sn-Glycero-3-phosphocholine [periplasm]

48. Glycero-3-phosphoethanolamine transport via diffusion (extracellular to periplasm)
   Sn-Glycero-3-phosphoethanolamine [extracellular space] ⇌ Sn-Glycero-3-phosphoethanolamine [periplasm]

49. Glycerophoglycerol transport via diffusion (extracellular to periplasm)
   Glycerophosphoglycerol [extracellular space] ⇌ Glycerophosphoglycerol [periplasm]

50. Glycero-3-phospho-1-inositol transport via diffusion (extracellular to periplasm)
   Sn-Glycero-3-phospho-1-inositol [extracellular space] ⇌ Sn-Glycero-3-phospho-1-inositol [periplasm]

51. Glycerophosphserine transport via diffusion (extracellular to periplasm)
   Glycerophosphoserine [extracellular space] ⇌ Glycerophosphoserine [periplasm]

52. D-galacturonate transport via diffusion (extracellular to periplasm)
   D-Galacturonate [extracellular space] ⇌ D-Galacturonate [periplasm]
   Genes: OIDAAP_00730 or OIDAAP_04769

53. D-galactose transport via diffusion (extracellular to periplasm)
   D-Galactose [extracellular space] ⇌ D-Galactose [periplasm]

54. D-glucuronat transport via diffusion (extracellular to periplasm)
   D-Glucuronate [extracellular space] ⇌ D-Glucuronate [periplasm]
   Genes: OIDAAP_00730 or OIDAAP_04769

55. L-glutamine transport via diffusion (extracellular to periplasm)
   L-Glutamine [extracellular space] ⇌ L-Glutamine [periplasm]

56. Glycine betaine transport via diffusion (extracellular to periplasm)
   Glycine betaine [extracellular space] ⇌ Glycine betaine [periplasm]

57. Glycerol-2-phosphate transport via diffusion (extracellular to periplasm)
   Glycerol 2-phosphate [extracellular space] ⇌ Glycerol 2-phosphate [periplasm]

58. Glycerol-3-phosphate transport via diffusion (extracellular to periplasm)
   Glycerol 3-phosphate [extracellular space] ⇌ Glycerol 3-phosphate [periplasm]

59. Glycerol transport via diffusion (extracellular to periplasm)
   Glycerol [extracellular space] ⇌ Glycerol [periplasm]
   Genes: OIDAAP_00730 or OIDAAP_04769

60. Guanosine transport via diffusion (extracellular to periplasm)
   Guanosine [extracellular space] ⇌ Guanosine [periplasm]

61. Hydrogen peroxide transport via diffusion (external)
   Hydrogen peroxide [extracellular space] ⇌ Hydrogen peroxide [periplasm]
   Genes: none (spontaneous)

62. H2O transport via diffusion (extracellular to periplasm)
   H2O [extracellular space] ⇌ H2O [periplasm]
   Genes: OIDAAP_00730 or OIDAAP_04733 or OIDAAP_04769 (can also be spontaneous)

63. Hydrogen transport via diffusion (extracellular to periplasm)
   Hydrogen [extracellular space] ⇌ Hydrogen [periplasm]
   Genes: OIDAAP_00730 or OIDAAP_04769

64. L-histidine transport via diffusion (extracellular to periplasm)
   L-Histidine [extracellular space] ⇌ L-Histidine [periplasm]

65. L-homoserine transport via diffusion (extracellular to periplasm)
   L-Homoserine [extracellular space] ⇌ L-Homoserine [periplasm]

66. Hexanoate transport via diffusion (extracellular to periplasm)
   Hexanoate (n-C6:0) [extracellular space] ⇌ Hexanoate (n-C6:0) [periplasm]
   Genes: OIDAAP_00188

67. Hypoxanthine transport via diffusion (extracellular to periplasm)
   Hypoxanthine [extracellular space] ⇌ Hypoxanthine [periplasm]
   Genes: OIDAAP_00730 or OIDAAP_04769

68. Proton transport via diffusion (extracellular to periplasm)
   H+ [extracellular space] ⇌ H+ [periplasm]
   Genes: OIDAAP_00730 or OIDAAP_04769

69. Citrate transport via diffusion extracellular to periplasm
   Isocitrate [extracellular space] ⇌ Isocitrate [periplasm]

70. L-isoleucine transport via diffusion (extracellular to periplasm)
   L-Isoleucine [extracellular space] ⇌ L-Isoleucine [periplasm]
   Genes: OIDAAP_00730 or OIDAAP_04769

71. Indole transport via diffusion (extracellular to periplasm)
   Indole [extracellular space] ⇌ Indole [periplasm]

72. Isethionate transport via diffusion (extracellular to periplasm)
   Isethionic acid [extracellular space] ⇌ Isethionic acid [periplasm]
   Genes: OIDAAP_00730 or OIDAAP_04769

73. Potassium transport via diffusion (extracellular to periplasm)
   Potassium [extracellular space] ⇌ Potassium [periplasm]
   Genes: OIDAAP_00730 or OIDAAP_04769

74. L-alanyl-L-glutamate transport via diffusion (extracellular to periplasm)
   L-alanine-L-glutamate [extracellular space] ⇌ L-alanine-L-glutamate [periplasm]

75. L-leucine transport via diffusion (extracellular to periplasm)
   L-Leucine [extracellular space] ⇌ L-Leucine [periplasm]
   Genes: OIDAAP_00730 or OIDAAP_04769

76. L-lysine transport via diffusion (extracellular to periplasm)
   L-Lysine [extracellular space] ⇌ L-Lysine [periplasm]
   Genes: OIDAAP_00730 or OIDAAP_04769

77. D-mannose transport via diffusion (extracellular to periplasm)
   D-Mannose [extracellular space] ⇌ D-Mannose [periplasm]

78. Melibiose transport via diffusion (extracellular to periplasm)
   Melibiose [extracellular space] ⇌ Melibiose [periplasm]

79. Methanol transport via diffusion (extracellular to periplasm)
   Methanol [extracellular space] ⇌ Methanol [periplasm]
   Genes: OIDAAP_00730 or OIDAAP_04769 (can also be spontaneous)

80. Magnesium (Mg+2) transport via diffusion (extracellular to periplasm)
   Magnesium [extracellular space] ⇌ Magnesium [periplasm]
   Genes: OIDAAP_00730 or OIDAAP_04769

81. Manganese (Mn+2) transport via diffusion (extracellular to periplasm)
   Manganese [extracellular space] ⇌ Manganese [periplasm]
   Genes: OIDAAP_00730 or OIDAAP_04769

82. Molybdate transport via diffusion (extracellular to periplasm)
   Molybdate [extracellular space] ⇌ Molybdate [periplasm]
   Genes: OIDAAP_00730 or OIDAAP_04769

83. Methanesulfonate transport via diffusion (extracellular to periplasm)
   Methanesulfonate [extracellular space] ⇌ Methanesulfonate [periplasm]
   Genes: OIDAAP_00730 or OIDAAP_04769

84. Nicotinic acid transport via diffusion (extracellular to periplasm)
   Nicotinate [extracellular space] ⇌ Nicotinate [periplasm]

85. Sodium transport via diffusion (extracellular to periplasm)
   Sodium [extracellular space] ⇌ Sodium [periplasm]
   Genes: OIDAAP_00730 or OIDAAP_04769

86. Ammonia transport via diffusion (extracellular to periplasm)
   Ammonium [extracellular space] ⇌ Ammonium [periplasm]
   Genes: OIDAAP_00730 or OIDAAP_04769 (can also be spontaneous)

87. Nickel transport via diffusion (extracellular to periplasm)
   Nickel [extracellular space] ⇌ Nickel [periplasm]
   Genes: OIDAAP_00730 or OIDAAP_04769

88. Nitrite transport via diffusion (extracellular to periplasm)
   Nitrite [extracellular space] ⇌ Nitrite [periplasm]
   Genes: OIDAAP_00730 or OIDAAP_04769

89. Nitrate transport via diffusion (extracellular to periplasm)
   Nitrate [extracellular space] ⇌ Nitrate [periplasm]
   Genes: OIDAAP_00730 or OIDAAP_04769

90. Oxygen transport via diffusion (extracellular to periplasm)
   O2 [extracellular space] ⇌ O2 [periplasm]
   Genes: none (spontaneous)

91. Octanoate transport via diffusion (extracellular to periplasm)
   Octanoate (n-C8:0) [extracellular space] ⇌ Octanoate (n-C8:0) [periplasm]
   Genes: OIDAAP_00188

92. Phenethylamine transport via diffusion (extracellular to periplasm)
   Phenethylamine [extracellular space] ⇌ Phenethylamine [periplasm]

93. Phosphate transport via diffusion (extracellular to periplasm)
   Phosphate [extracellular space] ⇌ Phosphate [periplasm]
   Genes: OIDAAP_00730 or OIDAAP_04769

94. Propanal transport via diffusion (extracellular to periplasm)
   Propanal [extracellular space] ⇌ Propanal [periplasm]

95. Propionate transport via diffusion
   Propionate (n-C3:0) [extracellular space] ⇌ Propionate (n-C3:0) [periplasm]
   Genes: OIDAAP_00730 or OIDAAP_04769

96. L-Prolinylglycine transport via diffusion (extracellular to periplasm)
   L-Prolinylglycine [extracellular space] ⇌ L-Prolinylglycine [periplasm]

97. L-proline transport via diffusion (extracellular to periplasm)
   L-Proline [extracellular space] ⇌ L-Proline [periplasm]

98. Putrescine transport via diffusion (extracellular to periplasm)
   Putrescine [extracellular space] ⇌ Putrescine [periplasm]

99. Pyruvate transport via diffusion (extracellular to periplasm)
   Pyruvate [extracellular space] ⇌ Pyruvate [periplasm]
   Genes: OIDAAP_00730 or OIDAAP_04769

100. Ribose transport via diffusion (extracellular to periplasm)
   D-Ribose [extracellular space] ⇌ D-Ribose [periplasm]

101. Salmochelin SX via diffusion extracellular to periplasm
   Salmochelin-SX [extracellular space] ⇌ Salmochelin-SX [periplasm]

102. Selenate transport via diffusion (extracellular to periplasm)
   Selenate [extracellular space] ⇌ Selenate [periplasm]

103. Shikimate transport via diffusion (extracellular to periplasm)
   Shikimate [extracellular space] ⇌ Shikimate [periplasm]

104. Selenite transport via diffusion (extracellular to periplasm)
   Selenite [extracellular space] ⇌ Selenite [periplasm]

105. Sulfite transport via diffusion (extracellular to periplasm)
   Sulfite [extracellular space] ⇌ Sulfite [periplasm]
   Genes: OIDAAP_00730 or OIDAAP_04769

106. Sulfate transport via diffusion (extracellular to periplasm)
   Sulfate [extracellular space] ⇌ Sulfate [periplasm]
   Genes: OIDAAP_00730 or OIDAAP_04769

107. Sucrose transport transport via diffusion (extracellular to periplasm)
   Sucrose [extracellular space] ⇌ Sucrose [periplasm]

108. Sulfoaceate transport via diffusion (extracellular to periplasm)
   Sulfoacetate [extracellular space] ⇌ Sulfoacetate [periplasm]
   Genes: OIDAAP_00730 or OIDAAP_04769

109. D-tartrate transport via diffusion (extracellular to periplasm)
   D-tartrate [extracellular space] ⇌ D-tartrate [periplasm]

110. Taurine transport via diffusion (extracellular to periplasm)
   Taurine [extracellular space] ⇌ Taurine [periplasm]
   Genes: OIDAAP_00730 or OIDAAP_04769

111. Thiocyanate transport via diffusion (extracellular to periplasm)
   Thiocyanate [extracellular space] ⇌ Thiocyanate [periplasm]

112. Thiamine transport via diffusion (extracellular to periplasm)
   Thiamin [extracellular space] ⇌ Thiamin [periplasm]

113. Trehalose transport via diffusion (extracellular to periplasm)
   Trehalose [extracellular space] ⇌ Trehalose [periplasm]

114. Thiosulfate transport via diffusion (extracellular to periplasm)
   Thiosulfate [extracellular space] ⇌ Thiosulfate [periplasm]
   Genes: OIDAAP_00730 or OIDAAP_04769

115. Tetracycline transport via diffusion (extracellular to periplasm)
   Tetracycline [extracellular space] ⇌ Tetracycline [periplasm]

116. Uracil transport via diffusion (extracellular to periplasm)
   Uracil [extracellular space] ⇌ Uracil [periplasm]

117. L-valine transport via diffusion (extracellular to periplasm)
   L-Valine [extracellular space] ⇌ L-Valine [periplasm]
   Genes: OIDAAP_00730 or OIDAAP_04769

118. D-xylose transport via diffusion (extracellular to periplasm)
   D-Xylose [extracellular space] ⇌ D-Xylose [periplasm]

119. Zinc (Zn+2) transport via diffusion (extracellular to periplasm)
   Zinc [extracellular space] ⇌ Zinc [periplasm]
   Genes: OIDAAP_00730 or OIDAAP_04769

Subsystem: Transport, Outer Membrane Porin